wProt1 (hongzhonglu/digital_cell_course): Biosynthesis of unsaturated fatty acids
Organism: Saccharomyces cerevisiae S288C
86 reactions and 11 genes.
The model file names no subsystems; reactions are grouped by the subsystem or pathway that their identifiers have in BiGG, VMH, KEGG or MetaCyc, so a group may be only a fragment of its pathway.

1. acetyl-CoA C-acyltransferase (palmitoyl-CoA) (No1)
   3-oxooctadecanoyl-CoA [peroxisome] + CoA [peroxisome] + 1.87688e-05 prot_P27796 [cytoplasm] => acetyl-CoA [peroxisome] + palmitoyl-CoA [peroxisome]
   Genes: POT1 [YIL160C]

2. acyl-CoA oxidase (hexadecanoyl-CoA) (No1)
   oxygen [peroxisome] + palmitoyl-CoA [peroxisome] + 3.56125e-06 prot_P13711 [cytoplasm] => hexadec-2-enoyl-CoA [peroxisome] + hydrogen peroxide [peroxisome]
   Genes: POX1 [YGL205W]

3. peroxisomal acyl-CoA thioesterase (No1)
   H2O [peroxisome] + palmitoyl-CoA [peroxisome] + 0.00750751 prot_P41903 [cytoplasm] => CoA [peroxisome] + H+ [peroxisome] + palmitate [peroxisome]
   Genes: TES1 [YJR019C]

4. acetyl-CoA C-acyltransferase (tetracosanoyl-CoA) (No1)
   3-oxohexacosanoyl-CoA [peroxisome] + CoA [peroxisome] + 1.87688e-05 prot_P27796 [cytoplasm] => acetyl-CoA [peroxisome] + tetracosanoyl-CoA [peroxisome]
   Genes: POT1 [YIL160C]

5. acyl-CoA oxidase (tetracosanoyl-CoA) (No1)
   oxygen [peroxisome] + tetracosanoyl-CoA [peroxisome] + 3.23373e-05 prot_P13711 [cytoplasm] => hydrogen peroxide [peroxisome] + trans-tetracos-2-enoyl-CoA [peroxisome]
   Genes: POX1 [YGL205W]

6. acetyl-CoA C-acyltransferase (myristoyl-CoA) (No1)
   3-oxopalmitoyl-CoA [peroxisome] + CoA [peroxisome] + 1.87688e-05 prot_P27796 [cytoplasm] => acetyl-CoA [peroxisome] + myristoyl-CoA [peroxisome]
   Genes: POT1 [YIL160C]

7. acyl-CoA oxidase (tetradecanoyl-CoA) (No1)
   myristoyl-CoA [peroxisome] + oxygen [peroxisome] + 3.23373e-05 prot_P13711 [cytoplasm] => hydrogen peroxide [peroxisome] + trans-tetradec-2-enoyl-CoA [peroxisome]
   Genes: POX1 [YGL205W]

8. peroxisomal acyl-CoA thioesterase (No1)
   H2O [peroxisome] + myristoyl-CoA [peroxisome] + 3.12145e-06 prot_P41903 [cytoplasm] => CoA [peroxisome] + H+ [peroxisome] + myristate [peroxisome]
   Genes: TES1 [YJR019C]

9. acetyl-CoA C-acyltransferase (lauroyl-CoA) (No1)
   3-oxotetradecanoyl-CoA [peroxisome] + CoA [peroxisome] + 1.87688e-05 prot_P27796 [cytoplasm] => acetyl-CoA [peroxisome] + lauroyl-CoA [peroxisome]
   Genes: POT1 [YIL160C]

10. acyl-CoA oxidase (dodecanoyl-CoA) (No1)
   lauroyl-CoA [peroxisome] + oxygen [peroxisome] + 3.23373e-05 prot_P13711 [cytoplasm] => hydrogen peroxide [peroxisome] + trans-dodec-2-enoyl-CoA [peroxisome]
   Genes: POX1 [YGL205W]

11. peroxisomal acyl-CoA thioesterase (No1)
   H2O [peroxisome] + lauroyl-CoA [peroxisome] + 2.74213e-05 prot_P41903 [cytoplasm] => CoA [peroxisome] + H+ [peroxisome] + laurate [peroxisome]
   Genes: TES1 [YJR019C]

12. acetyl-CoA C-acyltransferase (octanoyl-CoA) (No1)
   3-oxodecanoyl-CoA [peroxisome] + CoA [peroxisome] + 1.87688e-05 prot_P27796 [cytoplasm] => acetyl-CoA [peroxisome] + octanoyl-CoA [peroxisome]
   Genes: POT1 [YIL160C]

13. peroxisomal acyl-CoA thioesterase (No1)
   H2O [peroxisome] + octanoyl-CoA [peroxisome] + 3.12145e-06 prot_P41903 [cytoplasm] => CoA [peroxisome] + H+ [peroxisome] + octanoate [peroxisome]
   Genes: TES1 [YJR019C]

14. acyl-CoA oxidase (octanoyl-CoA) (No1)
   octanoyl-CoA [peroxisome] + oxygen [peroxisome] + 8.00512e-05 prot_P13711 [cytoplasm] => hydrogen peroxide [peroxisome] + trans-oct-2-enoyl-CoA [peroxisome]
   Genes: POX1 [YGL205W]

15. acetyl-CoA C-acyltransferase (decanoyl-CoA) (No1)
   3-oxolauroyl-CoA [peroxisome] + CoA [peroxisome] + 1.87688e-05 prot_P27796 [cytoplasm] => acetyl-CoA [peroxisome] + decanoyl-CoA [peroxisome]
   Genes: POT1 [YIL160C]

16. acyl-CoA oxidase (decanoyl-CoA) (No1)
   decanoyl-CoA [peroxisome] + oxygen [peroxisome] + 0.000181554 prot_P13711 [cytoplasm] => hydrogen peroxide [peroxisome] + trans-dec-2-enoyl-CoA [peroxisome]
   Genes: POX1 [YGL205W]

17. peroxisomal acyl-CoA thioesterase (No1)
   decanoyl-CoA [peroxisome] + H2O [peroxisome] + 3.12145e-06 prot_P41903 [cytoplasm] => CoA [peroxisome] + decanoate [peroxisome] + H+ [peroxisome]
   Genes: TES1 [YJR019C]

18. acyl-CoA oxidase (hexacosanoyl-CoA) (No1)
   hexacosanoyl-CoA [peroxisome] + oxygen [peroxisome] + 3.23373e-05 prot_P13711 [cytoplasm] => hydrogen peroxide [peroxisome] + trans-hexacos-2-enoyl-CoA [peroxisome]
   Genes: POX1 [YGL205W]

19. 3-oxoacyl-ACP reductase (3-hydroxybutanoyl-ACP) (No1)
   H+ [mitochondrion] + NADPH [mitochondrion] + acetoacetyl-ACP [mitochondrion] + 2.36407e-06 prot_P35731 [cytoplasm] => NADP(+) [mitochondrion] + 3-hydroxybutanoyl-ACP [mitochondrion]
   Genes: OAR1 [YKL055C]

20. 3-oxoacyl-ACP reductase (3-hydroxyhexanoyl-ACP) (No1)
   H+ [mitochondrion] + NADPH [mitochondrion] + 3-oxo-hexanoyl-ACP [mitochondrion] + 2.36407e-06 prot_P35731 [cytoplasm] => NADP(+) [mitochondrion] + 3-hydroxyhexanoyl-ACP [mitochondrion]
   Genes: OAR1 [YKL055C]

21. 3-oxoacyl-ACP reductase (3-hydroxyoctanoyl-ACP) (No1)
   H+ [mitochondrion] + NADPH [mitochondrion] + 3-oxo-octanoyl-ACP [mitochondrion] + 2.36407e-06 prot_P35731 [cytoplasm] => NADP(+) [mitochondrion] + 3-hydroxyoctanoyl-ACP [mitochondrion]
   Genes: OAR1 [YKL055C]

22. elongase I (3-oxotetradecanoyl-CoA) (No1)
   lauroyl-CoA [endoplasmic reticulum membrane] + malonyl-CoA [endoplasmic reticulum membrane] + H+ [endoplasmic reticulum membrane] + 0.000102881 prot_P39540 [cytoplasm] => CO2 [endoplasmic reticulum membrane] + CoA [endoplasmic reticulum membrane] + 3-oxotetradecanoyl-CoA [endoplasmic reticulum membrane]
   Genes: ELO1 [YJL196C]

23. B-ketoacyl-CoA reductase ((S)-3-hydroxytetradecanoyl-CoA) (No1)
   H+ [endoplasmic reticulum membrane] + 3-oxotetradecanoyl-CoA [endoplasmic reticulum membrane] + NADPH [endoplasmic reticulum membrane] + 2.36407e-06 prot_P38286 [cytoplasm] => NADP(+) [endoplasmic reticulum membrane] + (S)-3-hydroxytetradecanoyl-CoA [endoplasmic reticulum membrane]
   Genes: IFA38 [YBR159W]

24. B-hydroxyacyl-CoA dehydratase (trans-tetradec-2-enoyl-CoA) (No1)
   (S)-3-hydroxytetradecanoyl-CoA [endoplasmic reticulum membrane] + 2.95508e-10 prot_P40857 [cytoplasm] => H2O [endoplasmic reticulum membrane] + trans-tetradec-2-enoyl-CoA [endoplasmic reticulum membrane]
   Genes: PHS1 [YJL097W]

25. trans-2-enoyl-CoA reductase (n-C14:0CoA) (No1)
   H+ [endoplasmic reticulum membrane] + NADPH [endoplasmic reticulum membrane] + trans-tetradec-2-enoyl-CoA [endoplasmic reticulum membrane] + 0.00645995 prot_Q99190 [cytoplasm] => myristoyl-CoA [endoplasmic reticulum membrane] + NADP(+) [endoplasmic reticulum membrane]
   Genes: TSC13 [YDL015C]

26. elongase I (3-oxopalmitoyl-CoA) (No1)
   malonyl-CoA [endoplasmic reticulum membrane] + H+ [endoplasmic reticulum membrane] + myristoyl-CoA [endoplasmic reticulum membrane] + 2.01288e-05 prot_P39540 [cytoplasm] => CO2 [endoplasmic reticulum membrane] + CoA [endoplasmic reticulum membrane] + 3-oxopalmitoyl-CoA [endoplasmic reticulum membrane]
   Genes: ELO1 [YJL196C]

27. B-ketoacyl-CoA reductase ((S)-3-hydroxypalmitoyl-CoA) (No1)
   H+ [endoplasmic reticulum membrane] + 3-oxopalmitoyl-CoA [endoplasmic reticulum membrane] + NADPH [endoplasmic reticulum membrane] + 2.36407e-06 prot_P38286 [cytoplasm] => NADP(+) [endoplasmic reticulum membrane] + (S)-3-hydroxypalmitoyl-CoA [endoplasmic reticulum membrane]
   Genes: IFA38 [YBR159W]

28. B-hydroxyacyl-CoA dehydratase (trans-hexadec-2-enoyl-CoA) (No1)
   (S)-3-hydroxypalmitoyl-CoA [endoplasmic reticulum membrane] + 2.95508e-10 prot_P40857 [cytoplasm] => H2O [endoplasmic reticulum membrane] + trans-hexadec-2-enoyl-CoA [endoplasmic reticulum membrane]
   Genes: PHS1 [YJL097W]

29. trans-2-enoyl-CoA reductase (n-C16:0CoA) (No1)
   H+ [endoplasmic reticulum membrane] + NADPH [endoplasmic reticulum membrane] + trans-hexadec-2-enoyl-CoA [endoplasmic reticulum membrane] + 0.00645995 prot_Q99190 [cytoplasm] => palmitoyl-CoA [endoplasmic reticulum membrane] + NADP(+) [endoplasmic reticulum membrane]
   Genes: TSC13 [YDL015C]

30. elongase II (3-oxooctadecanoyl-CoA) (No1)
   malonyl-CoA [endoplasmic reticulum membrane] + H+ [endoplasmic reticulum membrane] + palmitoyl-CoA [endoplasmic reticulum membrane] + 0.000102881 prot_P25358 [cytoplasm] => CO2 [endoplasmic reticulum membrane] + CoA [endoplasmic reticulum membrane] + 3-oxooctadecanoyl-CoA [endoplasmic reticulum membrane]
   Genes: ELO2 [YCR034W]

31. B-ketoacyl-CoA reductase (3-hydroxyoctadecanoyl-CoA) (No1)
   H+ [endoplasmic reticulum membrane] + 3-oxooctadecanoyl-CoA [endoplasmic reticulum membrane] + NADPH [endoplasmic reticulum membrane] + 2.36407e-06 prot_P38286 [cytoplasm] => NADP(+) [endoplasmic reticulum membrane] + 3-hydroxyoctadecanoyl-CoA [endoplasmic reticulum membrane]
   Genes: IFA38 [YBR159W]

32. B-hydroxyacyl-CoA dehydratase (trans-octadec-2-enoyl-CoA) (No1)
   3-hydroxyoctadecanoyl-CoA [endoplasmic reticulum membrane] + 2.95508e-10 prot_P40857 [cytoplasm] => H2O [endoplasmic reticulum membrane] + trans-octadec-2-enoyl-CoA [endoplasmic reticulum membrane]
   Genes: PHS1 [YJL097W]

33. trans-2-enoyl-CoA reductase (n-C18:0CoA) (No1)
   H+ [endoplasmic reticulum membrane] + NADPH [endoplasmic reticulum membrane] + trans-octadec-2-enoyl-CoA [endoplasmic reticulum membrane] + 0.00645995 prot_Q99190 [cytoplasm] => stearoyl-CoA [endoplasmic reticulum membrane] + NADP(+) [endoplasmic reticulum membrane]
   Genes: TSC13 [YDL015C]

34. elongase II or III (3-oxoicosanoyl-CoA) (arm)
   malonyl-CoA + H+ + stearoyl-CoA => pmet_r_2157  (endoplasmic reticulum membrane)
   Genes: ELO2 [YCR034W] or ELO3 [YLR372W]

35. stearoyl-CoA desaturase (n-C18:0CoA -> n-C18:1CoA), ER membrane (No1)
   H+ [endoplasmic reticulum membrane] + stearoyl-CoA [endoplasmic reticulum membrane] + oxygen [endoplasmic reticulum membrane] + NADH [endoplasmic reticulum membrane] + 0.000356721 prot_P21147 [cytoplasm] => 2 H2O [endoplasmic reticulum membrane] + NAD [endoplasmic reticulum membrane] + oleoyl-CoA [endoplasmic reticulum membrane]
   Genes: OLE1 [YGL055W]

36. B-hydroxyacyl-CoA dehydratase (trans-octadec-2-enoyl-CoA) (reversible) (No1)
   H2O [endoplasmic reticulum membrane] + trans-octadec-2-enoyl-CoA [endoplasmic reticulum membrane] + 2.95508e-10 prot_P40857 [cytoplasm] => 3-hydroxyoctadecanoyl-CoA [endoplasmic reticulum membrane]
   Genes: PHS1 [YJL097W]

37. palmitoyl-CoA desaturase (n-C16:0CoA -> n-C16:1CoA), ER membrane (No1)
   H+ [endoplasmic reticulum membrane] + palmitoyl-CoA [endoplasmic reticulum membrane] + oxygen [endoplasmic reticulum membrane] + NADH [endoplasmic reticulum membrane] + 0.000356721 prot_P21147 [cytoplasm] => 2 H2O [endoplasmic reticulum membrane] + palmitoleoyl-CoA(4-) [endoplasmic reticulum membrane] + NAD [endoplasmic reticulum membrane]
   Genes: OLE1 [YGL055W]

38. B-hydroxyacyl-CoA dehydratase (trans-hexadec-2-enoyl-CoA) (reversible) (No1)
   H2O [endoplasmic reticulum membrane] + trans-hexadec-2-enoyl-CoA [endoplasmic reticulum membrane] + 2.95508e-10 prot_P40857 [cytoplasm] => (S)-3-hydroxypalmitoyl-CoA [endoplasmic reticulum membrane]
   Genes: PHS1 [YJL097W]

39. B-hydroxyacyl-CoA dehydratase (trans-tetradec-2-enoyl-CoA) (reversible) (No1)
   H2O [endoplasmic reticulum membrane] + trans-tetradec-2-enoyl-CoA [endoplasmic reticulum membrane] + 2.95508e-10 prot_P40857 [cytoplasm] => (S)-3-hydroxytetradecanoyl-CoA [endoplasmic reticulum membrane]
   Genes: PHS1 [YJL097W]

40. B-ketoacyl-CoA reductase (3-hydroxyicosanoyl-CoA) (No1)
   H+ [endoplasmic reticulum membrane] + 3-oxoicosanoyl-CoA [endoplasmic reticulum membrane] + NADPH [endoplasmic reticulum membrane] + 2.36407e-06 prot_P38286 [cytoplasm] => NADP(+) [endoplasmic reticulum membrane] + 3-hydroxyicosanoyl-CoA [endoplasmic reticulum membrane]
   Genes: IFA38 [YBR159W]

41. B-hydroxyacyl-CoA dehydratase (trans-icos-2-enoyl-CoA) (No1)
   3-hydroxyicosanoyl-CoA [endoplasmic reticulum membrane] + 2.95508e-10 prot_P40857 [cytoplasm] => H2O [endoplasmic reticulum membrane] + trans-icos-2-enoyl-CoA [endoplasmic reticulum membrane]
   Genes: PHS1 [YJL097W]

42. trans-2-enoyl-CoA reductase (n-C20:0CoA) (No1)
   H+ [endoplasmic reticulum membrane] + NADPH [endoplasmic reticulum membrane] + trans-icos-2-enoyl-CoA [endoplasmic reticulum membrane] + 0.00645995 prot_Q99190 [cytoplasm] => icosanoyl-CoA [endoplasmic reticulum membrane] + NADP(+) [endoplasmic reticulum membrane]
   Genes: TSC13 [YDL015C]

43. elongase II or III (3-oxodocosanoyl-CoA) (arm)
   malonyl-CoA + H+ + icosanoyl-CoA => pmet_r_2158  (endoplasmic reticulum membrane)
   Genes: ELO2 [YCR034W] or ELO3 [YLR372W]

44. B-hydroxyacyl-CoA dehydratase (trans-icos-2-enoyl-CoA) (reversible) (No1)
   H2O [endoplasmic reticulum membrane] + trans-icos-2-enoyl-CoA [endoplasmic reticulum membrane] + 2.95508e-10 prot_P40857 [cytoplasm] => 3-hydroxyicosanoyl-CoA [endoplasmic reticulum membrane]
   Genes: PHS1 [YJL097W]

45. B-ketoacyl-CoA reductase (3-hydroxydocosanoyl-CoA) (No1)
   H+ [endoplasmic reticulum membrane] + 3-oxodocosanoyl-CoA [endoplasmic reticulum membrane] + NADPH [endoplasmic reticulum membrane] + 2.36407e-06 prot_P38286 [cytoplasm] => NADP(+) [endoplasmic reticulum membrane] + 3-hydroxydocosanoyl-CoA [endoplasmic reticulum membrane]
   Genes: IFA38 [YBR159W]

46. B-hydroxyacyl-CoA dehydratase (trans-docos-2-enoyl-CoA) (No1)
   3-hydroxydocosanoyl-CoA [endoplasmic reticulum membrane] + 2.95508e-10 prot_P40857 [cytoplasm] => H2O [endoplasmic reticulum membrane] + trans-docos-2-enoyl-CoA [endoplasmic reticulum membrane]
   Genes: PHS1 [YJL097W]

47. trans-2-enoyl-CoA reductase (n-C22:0CoA) (No1)
   H+ [endoplasmic reticulum membrane] + NADPH [endoplasmic reticulum membrane] + trans-docos-2-enoyl-CoA [endoplasmic reticulum membrane] + 0.00645995 prot_Q99190 [cytoplasm] => docosanoyl-CoA [endoplasmic reticulum membrane] + NADP(+) [endoplasmic reticulum membrane]
   Genes: TSC13 [YDL015C]

48. elongase II or III (3-oxotetracosanoyl-CoA) (arm)
   malonyl-CoA + H+ + docosanoyl-CoA => pmet_r_2159  (endoplasmic reticulum membrane)
   Genes: ELO2 [YCR034W] or ELO3 [YLR372W]

49. B-hydroxyacyl-CoA dehydratase (trans-docos-2-enoyl-CoA) (reversible) (No1)
   H2O [endoplasmic reticulum membrane] + trans-docos-2-enoyl-CoA [endoplasmic reticulum membrane] + 2.95508e-10 prot_P40857 [cytoplasm] => 3-hydroxydocosanoyl-CoA [endoplasmic reticulum membrane]
   Genes: PHS1 [YJL097W]

50. B-ketoacyl-CoA reductase (3-hydroxytetracosanoyl-CoA) (No1)
   H+ [endoplasmic reticulum membrane] + 3-oxotetracosanoyl-CoA [endoplasmic reticulum membrane] + NADPH [endoplasmic reticulum membrane] + 2.36407e-06 prot_P38286 [cytoplasm] => NADP(+) [endoplasmic reticulum membrane] + 3-hydroxytetracosanoyl-CoA [endoplasmic reticulum membrane]
   Genes: IFA38 [YBR159W]

51. B-hydroxyacyl-CoA dehydratase (trans-tetracos-2-enoyl-CoA) (No1)
   3-hydroxytetracosanoyl-CoA [endoplasmic reticulum membrane] + 2.95508e-10 prot_P40857 [cytoplasm] => H2O [endoplasmic reticulum membrane] + trans-tetracos-2-enoyl-CoA [endoplasmic reticulum membrane]
   Genes: PHS1 [YJL097W]

52. trans-2-enoyl-CoA reductase (n-C24:0CoA) (No1)
   H+ [endoplasmic reticulum membrane] + NADPH [endoplasmic reticulum membrane] + trans-tetracos-2-enoyl-CoA [endoplasmic reticulum membrane] + 0.00645995 prot_Q99190 [cytoplasm] => tetracosanoyl-CoA [endoplasmic reticulum membrane] + NADP(+) [endoplasmic reticulum membrane]
   Genes: TSC13 [YDL015C]

53. elongase III (3-oxohexacosanoyl-CoA) (No1)
   malonyl-CoA [endoplasmic reticulum membrane] + H+ [endoplasmic reticulum membrane] + tetracosanoyl-CoA [endoplasmic reticulum membrane] + 0.000102881 prot_P40319 [cytoplasm] => CO2 [endoplasmic reticulum membrane] + CoA [endoplasmic reticulum membrane] + 3-oxohexacosanoyl-CoA [endoplasmic reticulum membrane]
   Genes: ELO3 [YLR372W]

54. B-ketoacyl-CoA reductase ((S)-3-hydroxyhexacosanoyl-CoA) (No1)
   H+ [endoplasmic reticulum membrane] + 3-oxohexacosanoyl-CoA [endoplasmic reticulum membrane] + NADPH [endoplasmic reticulum membrane] + 2.36407e-06 prot_P38286 [cytoplasm] => NADP(+) [endoplasmic reticulum membrane] + (S)-3-hydroxyhexacosanoyl-CoA [endoplasmic reticulum membrane]
   Genes: IFA38 [YBR159W]

55. B-hydroxyacyl-CoA dehydratase (trans-hexacos-2-enoyl-CoA) (No1)
   (S)-3-hydroxyhexacosanoyl-CoA [endoplasmic reticulum membrane] + 2.95508e-10 prot_P40857 [cytoplasm] => H2O [endoplasmic reticulum membrane] + trans-hexacos-2-enoyl-CoA [endoplasmic reticulum membrane]
   Genes: PHS1 [YJL097W]

56. trans-2-enoyl-CoA reductase (n-C26:0CoA) (No1)
   H+ [endoplasmic reticulum membrane] + NADPH [endoplasmic reticulum membrane] + trans-hexacos-2-enoyl-CoA [endoplasmic reticulum membrane] + 0.00645995 prot_Q99190 [cytoplasm] => NADP(+) [endoplasmic reticulum membrane] + hexacosanoyl-CoA [endoplasmic reticulum membrane]
   Genes: TSC13 [YDL015C]

57. B-hydroxyacyl-CoA dehydratase (trans-hexacos-2-enoyl-CoA) (reversible) (No1)
   H2O [endoplasmic reticulum membrane] + trans-hexacos-2-enoyl-CoA [endoplasmic reticulum membrane] + 2.95508e-10 prot_P40857 [cytoplasm] => (S)-3-hydroxyhexacosanoyl-CoA [endoplasmic reticulum membrane]
   Genes: PHS1 [YJL097W]

58. B-hydroxyacyl-CoA dehydratase (trans-tetracos-2-enoyl-CoA) (reversible) (No1)
   H2O [endoplasmic reticulum membrane] + trans-tetracos-2-enoyl-CoA [endoplasmic reticulum membrane] + 2.95508e-10 prot_P40857 [cytoplasm] => 3-hydroxytetracosanoyl-CoA [endoplasmic reticulum membrane]
   Genes: PHS1 [YJL097W]

59. peroxisomal acyl-CoA thioesterase (16:1) (No1)
   H2O [peroxisome] + palmitoleoyl-CoA(4-) [peroxisome] + 3.12145e-06 prot_P41903 [cytoplasm] => CoA [peroxisome] + H+ [peroxisome] + palmitoleate [peroxisome]
   Genes: TES1 [YJR019C]

60. peroxisomal acyl-CoA thioesterase (18:1) (No1)
   H2O [peroxisome] + oleoyl-CoA [peroxisome] + 3.12145e-06 prot_P41903 [cytoplasm] => CoA [peroxisome] + H+ [peroxisome] + oleate [peroxisome]
   Genes: TES1 [YJR019C]

61. acyl-CoA oxidase (palmitoleoyl-CoA) (No1)
   oxygen [peroxisome] + palmitoleoyl-CoA(4-) [peroxisome] + 3.23373e-05 prot_P13711 [cytoplasm] => hydrogen peroxide [peroxisome] + trans-2,cis-9-hexadecadienoyl-CoA [peroxisome]
   Genes: POX1 [YGL205W]

62. acyl-CoA oxidase (oleoyl-CoA) (No1)
   oleoyl-CoA [peroxisome] + oxygen [peroxisome] + 3.23373e-05 prot_P13711 [cytoplasm] => hydrogen peroxide [peroxisome] + trans-2,cis-9-octadecadienoyl-CoA [peroxisome]
   Genes: POX1 [YGL205W]

63. acetyl-CoA C-acyltransferase (acetyl-CoA) (No1)
   CoA [peroxisome] + acetoacetyl-CoA [peroxisome] + 1.87688e-05 prot_P27796 [cytoplasm] => 2 acetyl-CoA [peroxisome]
   Genes: POT1 [YIL160C]

64. acetyl-CoA C-acyltransferase (butanoyl-CoA) (No1)
   CoA [peroxisome] + 3-oxohexanoyl-CoA [peroxisome] + 1.87688e-05 prot_P27796 [cytoplasm] => acetyl-CoA [peroxisome] + butanoyl-CoA [peroxisome]
   Genes: POT1 [YIL160C]

65. peroxisomal acyl-CoA thioesterase (4:0) (No1)
   H2O [peroxisome] + butanoyl-CoA [peroxisome] + 3.12145e-06 prot_P41903 [cytoplasm] => CoA [peroxisome] + H+ [peroxisome] + butyrate [peroxisome]
   Genes: TES1 [YJR019C]

66. acyl-CoA oxidase (butanoyl-CoA) (No1)
   oxygen [peroxisome] + butanoyl-CoA [peroxisome] + 3.23373e-05 prot_P13711 [cytoplasm] => hydrogen peroxide [peroxisome] + but-2-enoyl-CoA [peroxisome]
   Genes: POX1 [YGL205W]

67. acetyl-CoA C-acyltransferase (hexanoyl-CoA) (No1)
   CoA [peroxisome] + 3-oxooctanoyl-CoA [peroxisome] + 1.87688e-05 prot_P27796 [cytoplasm] => acetyl-CoA [peroxisome] + hexanoyl-CoA [peroxisome]
   Genes: POT1 [YIL160C]

68. peroxisomal acyl-CoA thioesterase (6:0) (No1)
   H2O [peroxisome] + hexanoyl-CoA [peroxisome] + 0.0231481 prot_P41903 [cytoplasm] => CoA [peroxisome] + H+ [peroxisome] + hexanoate [peroxisome]
   Genes: TES1 [YJR019C]

69. acyl-CoA oxidase (hexanoyl-CoA) (No1)
   oxygen [peroxisome] + hexanoyl-CoA [peroxisome] + 3.23373e-05 prot_P13711 [cytoplasm] => hydrogen peroxide [peroxisome] + trans-hex-2-enoyl-CoA [peroxisome]
   Genes: POX1 [YGL205W]

70. acetyl-CoA C-acyltransferase (stearoyl-CoA) (No1)
   CoA [peroxisome] + 3-oxoicosanoyl-CoA [peroxisome] + 1.87688e-05 prot_P27796 [cytoplasm] => acetyl-CoA [peroxisome] + stearoyl-CoA [peroxisome]
   Genes: POT1 [YIL160C]

71. acyl-CoA oxidase (octadecanoyl-CoA) (No1)
   oxygen [peroxisome] + stearoyl-CoA [peroxisome] + 3.23373e-05 prot_P13711 [cytoplasm] => hydrogen peroxide [peroxisome] + trans-octadec-2-enoyl-CoA [peroxisome]
   Genes: POX1 [YGL205W]

72. peroxisomal acyl-CoA thioesterase (No1)
   H2O [peroxisome] + stearoyl-CoA [peroxisome] + 0.0146199 prot_P41903 [cytoplasm] => CoA [peroxisome] + H+ [peroxisome] + stearate [peroxisome]
   Genes: TES1 [YJR019C]

73. acetyl-CoA C-acyltransferase (icosanoyl-CoA) (No1)
   CoA [peroxisome] + 3-oxodocosanoyl-CoA [peroxisome] + 1.87688e-05 prot_P27796 [cytoplasm] => acetyl-CoA [peroxisome] + icosanoyl-CoA [peroxisome]
   Genes: POT1 [YIL160C]

74. acyl-CoA oxidase (icosanoyl-CoA) (No1)
   oxygen [peroxisome] + icosanoyl-CoA [peroxisome] + 3.23373e-05 prot_P13711 [cytoplasm] => hydrogen peroxide [peroxisome] + trans-icos-2-enoyl-CoA [peroxisome]
   Genes: POX1 [YGL205W]

75. acetyl-CoA C-acyltransferase (docosanoyl-CoA) (No1)
   CoA [peroxisome] + 3-oxotetracosanoyl-CoA [peroxisome] + 1.87688e-05 prot_P27796 [cytoplasm] => acetyl-CoA [peroxisome] + docosanoyl-CoA [peroxisome]
   Genes: POT1 [YIL160C]

76. acyl-CoA oxidase (docosanoyl-CoA) (No1)
   oxygen [peroxisome] + docosanoyl-CoA [peroxisome] + 3.23373e-05 prot_P13711 [cytoplasm] => hydrogen peroxide [peroxisome] + trans-docos-2-enoyl-CoA [peroxisome]
   Genes: POX1 [YGL205W]

77. acetyl-CoA C-acyltransferase (cis-tetradec-7-enoyl-CoA) (No1)
   CoA [peroxisome] + 3-oxo-cis-hexadec-9-enoyl-CoA [peroxisome] + 1.87688e-05 prot_P27796 [cytoplasm] => acetyl-CoA [peroxisome] + cis-tetradec-7-enoyl-CoA [peroxisome]
   Genes: POT1 [YIL160C]

78. acyl-CoA oxidase (cis-tetradec-7-enoyl-CoA) (No1)
   oxygen [peroxisome] + cis-tetradec-7-enoyl-CoA [peroxisome] + 3.23373e-05 prot_P13711 [cytoplasm] => hydrogen peroxide [peroxisome] + trans-2,cis-7-tetradecadienoyl-CoA [peroxisome]
   Genes: POX1 [YGL205W]

79. acetyl-CoA C-acyltransferase (cis-dodec-5-enoyl-CoA) (No1)
   CoA [peroxisome] + 3-oxo-cis-tetradec-7-enoyl-CoA [peroxisome] + 1.87688e-05 prot_P27796 [cytoplasm] => acetyl-CoA [peroxisome] + cis-dodec-5-enoyl-CoA [peroxisome]
   Genes: POT1 [YIL160C]

80. acyl-CoA oxidase (cis-dodec-5-enoyl-CoA) (No1)
   oxygen [peroxisome] + cis-dodec-5-enoyl-CoA [peroxisome] + 3.23373e-05 prot_P13711 [cytoplasm] => hydrogen peroxide [peroxisome] + trans-2,cis-5-dodecadienoyl-CoA [peroxisome]
   Genes: POX1 [YGL205W]

81. acetyl-CoA C-acyltransferase (cis-dec-3-enoyl-CoA) (No1)
   CoA [peroxisome] + 3-oxo-cis-dodec-5-enoyl-CoA [peroxisome] + 1.87688e-05 prot_P27796 [cytoplasm] => acetyl-CoA [peroxisome] + cis-dec-3-enoyl-CoA [peroxisome]
   Genes: POT1 [YIL160C]

82. acetyl-CoA C-acyltransferase (cis-hexadec-7-enoyl-CoA) (No1)
   CoA [peroxisome] + 3-oxo-cis-octadec-9-enoyl-CoA [peroxisome] + 1.87688e-05 prot_P27796 [cytoplasm] => acetyl-CoA [peroxisome] + cis-hexadec-7-enoyl-CoA [peroxisome]
   Genes: POT1 [YIL160C]

83. acyl-CoA oxidase (cis-hexadec-7-enoyl-CoA) (No1)
   oxygen [peroxisome] + cis-hexadec-7-enoyl-CoA [peroxisome] + 3.23373e-05 prot_P13711 [cytoplasm] => hydrogen peroxide [peroxisome] + trans-2,cis-7-hexadecadienoyl-CoA [peroxisome]
   Genes: POX1 [YGL205W]

84. acetyl-CoA C-acyltransferase (cis-tetradec-5-enoyl-CoA) (No1)
   CoA [peroxisome] + 3-oxo-cis-hexadec-7-enoyl-CoA [peroxisome] + 1.87688e-05 prot_P27796 [cytoplasm] => acetyl-CoA [peroxisome] + cis-tetradec-5-enoyl-CoA [peroxisome]
   Genes: POT1 [YIL160C]

85. acyl-CoA oxidase (cis-tetradec-5-enoyl-CoA) (No1)
   oxygen [peroxisome] + cis-tetradec-5-enoyl-CoA [peroxisome] + 3.23373e-05 prot_P13711 [cytoplasm] => hydrogen peroxide [peroxisome] + trans-2,cis-5-tetradecadienoyl-CoA [peroxisome]
   Genes: POX1 [YGL205W]

86. acetyl-CoA C-acyltransferase (cis-dodec-3-enoyl-CoA) (No1)
   CoA [peroxisome] + 3-oxo-cis-tetradec-5-enoyl-CoA [peroxisome] + 1.87688e-05 prot_P27796 [cytoplasm] => acetyl-CoA [peroxisome] + cis-dodec-3-enoyl-CoA [peroxisome]
   Genes: POT1 [YIL160C]